Lysine degradation in Salmonella schwarzengrund (strain CVM19633)
Subsystem of Path2Models BMID000000141821, a genome-scale metabolic model of Salmonella schwarzengrund (strain CVM19633). It holds 7 reactions and 9 genes.
The model assigns no subsystems; reactions are grouped by the KEGG pathway of their KEGG reaction, so a group may be only a fragment of its pathway. Arrows are two-way because the pipeline did not curate directions.

1. (S)-3-Hydroxybutanoyl-CoA:NAD+ oxidoreductase, EC 1.1.1.157, 1.1.1.211, 1.1.1.35
   H(+) + NADH(2-) + acetoacetyl-CoA(4-) ⇌ (S)-3-hydroxybutanoyl-CoA(4-) + NAD(+)  (intracellular)
   Genes: SeSA_A2617 or SeSA_A4190
   KEGG R01975

2. (S)-3-Hydroxybutanoyl-CoA hydro-lyase, EC 4.2.1.-, 4.2.1.116, 4.2.1.17, 4.2.1.55
   H2O + crotonoyl-CoA(4-) ⇌ (S)-3-hydroxybutanoyl-CoA(4-)  (intracellular)
   Genes: SeSA_A2617 or SeSA_A4190
   KEGG R03026

3. Butanoyl-CoA:(acceptor) 2,3-oxidoreductase, EC 1.3.1.44, 1.3.8.1, 1.3.99.2
   H(+) + NADH(2-) + crotonoyl-CoA(4-) ⇌ butanoyl-CoA + NAD(+)  (intracellular)
   Genes: SeSA_A0358 or SeSA_A1009
   KEGG R01171

4. Acetyl-CoA:acetyl-CoA C-acetyltransferase, EC 2.3.1.16, 2.3.1.9
   CoA + acetoacetyl-CoA(4-) ⇌ 2 acetyl-CoA(4-)  (intracellular)
   Genes: SeSA_A3188
   KEGG R00238

5. 2-Oxoadipate:lipoamde 2-oxidoreductase(decarboxylating and acceptor-succinylating), EC 1.2.4.2
   2 H(+) + 2-oxoadipate(2-) + Enzyme N6-(lipoyl)lysine ⇌ CO(2) + [Dihydrolipoyllysine-residue succinyltransferase] S-glutaryldihydrolipoyllysine  (intracellular)
   Genes: SeSA_A0892
   KEGG R01940

6. Glutaryl-CoA:dihydrolipoamide S-succinyltransferase, EC 2.3.1.61
   dihydrolipoylprotein + glutaryl-CoA(5-) ⇌ CoA + [Dihydrolipoyllysine-residue succinyltransferase] S-glutaryldihydrolipoyllysine  (intracellular)
   Genes: SeSA_A0893
   KEGG R02571

7. L-lysine carboxy-lyase (cadaverine-forming), EC 4.1.1.18
   H(+) + L-lysinium(1+) ⇌ CO(2) + cadaverine  (intracellular)
   Genes: SeSA_A0261 or SeSA_A2801
   KEGG R00462

Genes: SeSA_A2617, SeSA_A4190, SeSA_A3188, SeSA_A0892, SeSA_A0261, SeSA_A2801, SeSA_A0893, SeSA_A0358, SeSA_A1009